Lactobacillus_reuteri_CF48_3A_ (opencobra/cobratoolbox): Arginine and proline metabolism
Organism: Limosilactobacillus reuteri CF48-3A
12 reactions and 10 genes.

1. amidase, EC 3.5.1.4
   4-Guanidinobutanamide + Water => 4-Guanidinobutanoate + Ammonium  (cytosol)
   Genes: 525341.3.peg.550

2. amidase, EC 3.5.1.11, 3.5.1.4
   Water + 2-Phenylacetamide => Ammonium + phenylacetate  (cytosol)
   Genes: 525341.3.peg.550

3. amidase, EC 3.5.1.4
   Acetamide + Water => acetate + Ammonium  (cytosol)
   Genes: 525341.3.peg.550

4. amidase, EC 3.5.1.4
   Acrylamide + Water => acrylate + Ammonium  (cytosol)
   Genes: 525341.3.peg.550

5. Arginine deiminase
   L-argininium(1+) + Water => L-citrulline + Ammonium  (cytosol)
   Genes: 525341.3.peg.411

6. Carbamate kinase
   ATP + carbon dioxide + Ammonium => ADP + Carbamoyl phosphate + 2 proton  (cytosol)
   Genes: 525341.3.peg.466

7. L-Erythro-4-Hydroxyglutamate:2-Oxoglutarate Aminotransferase, EC 2.6.1.23
   2-Oxoglutarate + erythro-4-hydroxy-L-glutamate(1-) => 4-hydroxy-2-oxoglutarate(2-) + L-glutamate(1-)  (cytosol)
   Genes: 525341.3.peg.405 or 525341.3.peg.415 or 525341.3.peg.642

8. glutamate 5-kinase, EC 2.7.2.11
   ATP + L-glutamate(1-) => ADP + L-Glutamate 5-phosphate  (cytosol)
   Genes: 525341.3.peg.551

9. Glutamate-5-semialdehyde dehydrogenase, reversible
   L-Glutamate 5-phosphate + proton + Nicotinamide adenine dinucleotide phosphate - reduced <=> L-Glutamate 5-semialdehyde + Nicotinamide adenine dinucleotide phosphate + hydrogenphosphate  (cytosol)
   Genes: 525341.3.peg.552

10. methylthioadenosine nucleosidase, EC 3.2.2.16, 3.2.2.9
   5-Methylthioadenosine + Water => 5-Methylthio-D-ribose + Adenine  (cytosol)
   Genes: 525341.3.peg.1410

11. L-ProlineNADP+ 5-oxidoreductase
   Nicotinamide adenine dinucleotide phosphate + L-proline <=> 1-Pyrroline-5-carboxylate + 2 proton + Nicotinamide adenine dinucleotide phosphate - reduced  (cytosol)
   Genes: 525341.3.peg.553

12. L-ProlineNAD+ 5-Oxidoreductase, EC 1.5.1.2, 1.5.99.8
   Nicotinamide adenine dinucleotide + L-proline => 1-Pyrroline-5-carboxylate + 2 proton + Nicotinamide adenine dinucleotide - reduced  (cytosol)
   Genes: 525341.3.peg.553